One subsystem of GCF_964246095.1 (pascalaldo/bigg_models_data), a genome-scale metabolic model of an organism or community that the file does not name: 3 reactions and 2 genes.
The model file names no subsystems; reactions are grouped by the subsystem or pathway that their identifiers have in BiGG, VMH, KEGG or MetaCyc, so a group may be only a fragment of its pathway.

1. L-aspartate oxidase, EC 1.4.1.21
   L-Aspartate + NAD+ => 2 H+ + Iminoaspartate + NADH  (cytosol)
   Genes: CLOINNGCF_964246095_18650

2. L-aspartate oxidase, EC 1.4.1.21
   L-Aspartate + NADP+ => 2 H+ + Iminoaspartate + NADPH  (cytosol)
   Genes: CLOINNGCF_964246095_18650

3. NAPRTase (rev), EC 2.4.2.11
   H+ + Nicotinate + 5-Phospho-alpha-D-ribose 1-diphosphate <=> Nicotinate D-ribonucleotide + Diphosphate  (cytosol)
   Genes: CLOINNGCF_964246095_02840

Subsystem: Nicotinate and nicotinamide metabolism